# Starch and sucrose metabolism - Synechococcus sp. CC9311
KEGG pathway syg00500
Organism: Synechococcus sp. CC9311 (Prokaryotes > Bacteria > Cyanobacteriota > Synechococcus)
Projected from a reference pathway through KEGG orthologs, so not all of it need apply to this organism.
Class: Metabolism > Carbohydrate metabolism

[Glycogen biosynthesis, glucose-1P => glycogen/starch (module M00854, complete in this genome)]
Step 1: D-Glucose 1-phosphate => UDP-glucose. Reaction R00289. No gene is listed for this step.
Step 2: UDP-glucose => Amylose. Reaction R00292. No gene is listed for this step.
Step 3: From the substrate of step 1: D-Glucose 1-phosphate => ADP-glucose. ATP + D-Glucose 1-phosphate <=> Diphosphate + ADP-glucose (R00948, EC 2.7.7.27). Catalysed by glucose-1-phosphate adenylyltransferase: glgC (sync_1687).
Step 4: ADP-glucose => Amylose. ADP-glucose + Amylose <=> ADP + Amylose (R02421, EC 2.4.1.21). Catalysed by starch synthase: glgA (sync_1529).
Step 5: Amylose <=> Starch (R02110, EC 2.4.1.18). Catalysed by 1,4-alpha-glucan branching enzyme: glgB (sync_1886); 1,4-alpha-glucan branching enzyme: sync_0975.

[Glycogen degradation, glycogen => glucose-6P (module M00855, partly present)]
Step 1: Starch => D-Glucose 1-phosphate. Starch + Orthophosphate <=> Amylose + D-Glucose 1-phosphate (R02111, EC 2.4.1.1). Catalysed by glycogen phosphorylase: sync_0205; 4-alpha-glucanotransferase: malQ (sync_1015).
Step 2: D-Glucose 1-phosphate <=> D-Glucose 6-phosphate (R08639, EC 5.4.2.2). Catalysed by phosphoglucomutase: sync_2500.

[Further reactions]
* Starch => Maltodextrin. Starch + n H2O <=> (n+1) Maltodextrin (R11261, EC 3.2.1.68). Catalysed by isoamylase: treX (sync_2193).
* D-Glucose => D-Glucose 6-phosphate. ATP + D-Glucose <=> ADP + D-Glucose 6-phosphate (R00299, EC 2.7.1.2). Catalysed by glucokinase: glk (sync_1868); glucokinase: sync_1879.
* D-Glucose 6-phosphate <=> D-Fructose 6-phosphate (R00771, EC 5.3.1.9). Catalysed by glucose-6-phosphate isomerase: pgi (sync_1376).
* Cellobiose => D-Glucose. Cellobiose + H2O <=> 2 D-Glucose (R00306, EC 3.2.1.21). Catalysed by beta-glucosidase: sync_2563.
* Cellodextrin => Cellobiose + D-Glucose. Cellodextrin + (n-2) H2O <=> (n-2) D-Glucose + Cellobiose (R02887, EC 3.2.1.21). Catalysed by beta-glucosidase: sync_2563.
* Starch <=> Dextrin + Maltose (R02112, EC 3.2.1.1, 3.2.1.133). Catalysed by cyclomaltodextrinase / maltogenic alpha-amylase / neopullulanase: sync_0570; maltose alpha-D-glucosyltransferase / alpha-amylase: sync_0567.
* Maltose <=> alpha,alpha-Trehalose (R01557, EC 5.4.99.16). Catalysed by maltose alpha-D-glucosyltransferase / alpha-amylase: sync_0567.
* Maltose => D-Glucose + Amylose. Amylose + n D-Glucose <=> n Maltose (R05196, EC 2.4.1.25). Catalysed by 4-alpha-glucanotransferase: malQ.
* Cyclomaltodextrin => Maltodextrin. Cyclomaltodextrin + H2O <=> Maltodextrin (R03122, EC 3.2.1.54). Catalysed by cyclomaltodextrinase / maltogenic alpha-amylase / neopullulanase: sync_0570.
* Maltodextrin => Maltose. Maltodextrin + H2O <=> Maltose (R11262, EC 3.2.1.1, 3.2.1.133). Catalysed by cyclomaltodextrinase / maltogenic alpha-amylase / neopullulanase: sync_0570; maltose alpha-D-glucosyltransferase / alpha-amylase: sync_0567.
* UDP-glucose => Sucrose 6'-phosphate. UDP-glucose + D-Fructose 6-phosphate <=> UDP + Sucrose 6'-phosphate (R00766, EC 2.4.1.14). Catalysed by sucrose-phosphate synthase: sync_2936.
* D-Fructose => D-Fructose 6-phosphate. ATP + D-Fructose <=> ADP + D-Fructose 6-phosphate (R00760, EC 2.7.1.4). Catalysed by fructokinase: sync_0103.
* Sucrose <=> D-Fructose + D-Glucose 1-phosphate. Sucrose + Orthophosphate <=> D-Fructose + D-Glucose 1-phosphate (R00803, EC 2.4.1.7). Catalysed by sucrose phosphorylase: sync_0361.
* beta-D-Glucoside => D-Glucose. beta-D-Glucoside + H2O <=> D-Glucose + ROH (R03527, EC 3.2.1.21). Catalysed by beta-glucosidase: sync_2563.

[Modules complete in this genome]
* Glycogen biosynthesis, glucose-1P => glycogen/starch (M00854)
